A KEGG organism pathway
Organism: Salmonella enterica subsp. enterica serovar Typhimurium LT2 (Prokaryotes > Bacteria > Enterobacteria > Salmonella)
Derived from the reference map by orthology, which does not show that the pathway is active here.

Genes:
* rpsA (STM0981): 30S ribosomal protein S1 [K02945]
* rpsB (STM0216): 30S ribosomal protein S2 [K02967]
* rpsC (STM3434): 30S ribosomal protein S3 [K02982]
* rpsD (STM3416): 30S ribosomal protein S4 [K02986]
* rpsE (STM3423): 30S ribosomal protein S5 [K02988]
* rpsF (STM4391): 30S ribosomal protein S6 [K02990]
* rpsG (STM3447): 30S ribosomal protein S7 [K02992]
* rpsH (STM3426): 30S ribosomal protein S8 [K02994]
* rpsI (STM3344): 30S ribosomal protein S9 [K02996]
* rpsJ (STM3441): 30S ribosomal protein S10 [K02946]
* rpsK (STM3417): 30S ribosomal protein S11 [K02948]
* rpsL (STM3448): 30S ribosomal protein S12 [K02950]
* rpsM (STM3418): 30S ribosomal protein S13 [K02952]
* rpsN (STM3427): 30S ribosomal protein S14 [K02954]
* rpsO (STM3283): 30S ribosomal protein S15 [K02956]
* rpsP (STM2676): 30S ribosomal protein S16 [K02959]
* rpsQ (STM3431): 30S ribosomal protein S17 [K02961]
* rpsR (STM4393): 30S ribosomal protein S18 [K02963]
* rpsS (STM3436): 30S ribosomal protein S19 [K02965]
* rpsT (STM0043): 30S ribosomal protein S20 [K02968]
* rpsU (STM3209): 30S ribosomal protein S21 [K02970]
* rplA (STM4150): 50S ribosomal protein L1 [K02863]
* rplB (STM3437): 50S ribosomal protein L2 [K02886]
* rplC (STM3440): 50S ribosomal protein L3 [K02906]
* rplD (STM3439): 50S ribosomal protein L4 [K02926]
* rplE (STM3428): 50S ribosomal protein L5 [K02931]
* rplF (STM3425): 50S ribosomal protein L6 [K02933]
* rplL (STM4152): 50S ribosomal protein L7/L12 [K02935]
* rplI (STM4394): 50S ribosomal protein L9 [K02939]
* rplJ (STM4151): 50S ribosomal protein L10 [K02864]
* rplK (STM4149): 50S ribosomal protein L11 [K02867]
* rplM (STM3345): 50S ribosomal protein L13 [K02871]
* rplN (STM3430): 50S ribosomal protein L14 [K02874]
* rplO (STM3421): 50S ribosomal protein L15 [K02876]
* rplP (STM3433): 50S ribosomal protein L16 [K02878]
* rplQ (STM3414): 50S ribosomal protein L17 [K02879]
* rplR (STM3424): 50S ribosomal protein L18 [K02881]
* rplS (STM2673): 50S ribosomal protein L19 [K02884]
* rplT (STM1336): 50S ribosomal protein L20 [K02887]
* rplU (STM3304): 50S ribosomal protein L21 [K02888]
* rplV (STM3435): 50S ribosomal protein L22 [K02890]
* rplW (STM3438): 50S ribosomal protein L23 [K02892]
* rplX (STM3429): 50S ribosomal protein L24 [K02895]
* rplY (STM2224): 50S ribosomal protein L25 [K02897]
* rpmA (STM3303): 50S ribosomal protein L27 [K02899]
* rpmB (STM3728): 50S ribosomal protein L28 [K02902]
* rpmC (STM3432): 50S ribosomal protein L29 [K02904]
* rpmD (STM3422): 50S ribosomal protein L30 [K02907]
* rpmE2 (STM0469): 50S ribosomal protein L31 [K02909]
* rpmE (STM4096): 50S ribosomal protein L31 [K02909]
* rpmF (STM1191): 50S ribosomal protein L32 [K02911]
* rpmG (STM3727): 50S ribosomal protein L33 [K02913]
* rpmH (STM3839): 50S ribosomal protein L34 [K02914]
* rpmI (STM1335): 50S ribosomal protein L35 [K02916]
* rpmJ2 (STM0470): 50S ribosomal protein L36 [K02919]
* rpmJ (STM3419): 50S ribosomal protein L36 [K02919]
* rrsH (STM0249): 16S ribosomal RNA [K01977]
* rrsB (STM4132): 16S ribosomal RNA [K01977]
* rrsE (STM4177): 16S ribosomal RNA [K01977]
* rrsD (STM3398): 16S ribosomal RNA [K01977]
* rrsG (STM2659): 16S ribosomal RNA [K01977]
* rrsC (STM3889): 16S ribosomal RNA [K01977]
* rrsA (STM3988): 16S ribosomal RNA [K01977]
* rrlH (STM0252): 23S ribosomal RNA [K01980]
* rrlB (STM4135): 23S ribosomal RNA [K01980]
* rrlE (STM4179): 23S ribosomal RNA [K01980]
* rrlD (STM3396): 23S ribosomal RNA [K01980]
* rrlG (STM2657): 23S ribosomal RNA [K01980]
* rrlC (STM3891): 23S ribosomal RNA [K01980]
* rrlA (STM3991): 23S ribosomal RNA [K01980]
* rrfH (STM0253): 5S ribosomal RNA [K01985]
* rrfA (STM3992): 5S ribosomal RNA [K01985]
* rrfB (STM4136): 5S ribosomal RNA [K01985]
* rrfE (STM4180): 5S ribosomal RNA [K01985]
* rrfF (STM3393): 5S ribosomal RNA [K01985]
* rrfG (STM2656): 5S ribosomal RNA [K01985]
* rrfC (STM3894): 5S ribosomal RNA [K01985]
* rrfD (STM3395): rRNA [K01985]

Name of this pathway: Ribosome - Salmonella enterica subsp. enterica serovar Typhimurium LT2
KEGG pathway stm03010
Class: Genetic Information Processing > Translation
